Vitamin B6 metabolism in Bordetella bronchialis
Subsystem of 463025.4 (emmamglass/ProbioticsAndWomensHealth), a genome-scale metabolic model of Bordetella bronchialis. It holds 11 reactions and 14 genes.
The model file names no subsystems; reactions are grouped by the subsystem or pathway that their identifiers have in BiGG, VMH, KEGG or MetaCyc, so a group may be only a fragment of its pathway.
Gene identifiers with a prefix, such as mmed:Mame_00125, appear to be sequence matches in KEGG and can belong to other species.

reaction | equation | compartment | EC | gene rule | PMID
3-Hydroxy-2-methylpyridine-4,5-dicarboxylate 4-carboxy-lyase | 3-Hydroxy-2-methylpyridine-4,5-dicarboxylate + H+ <=> 3-Hydroxy-2-methylpyridine-5-carboxylate + CO2 | cytosol | 4.1.1.51 | mmed:Mame_00125 | -
O-Phospho-4-hydroxy-L-threonine phospho-lyase (adding water) | 4-(Phosphonooxy)-threonine + H2O => 4-Hydroxy-L-threonine + Phosphate | cytosol | 4.2.3.1 | cft:CFF04554_1068 or bbro:BAU06_17160 | -
NAD-dependent threonine 4-phosphate dehydrogenase | NAD + 4-(Phosphonooxy)-threonine <=> 2-Amino-3-oxo-4-phosphonooxybutyrate + NADH + H+ | cytosol | 1.1.1.262 | rhj:HZY79_12550 or bbro:BAU06_17190 | -
rxn05116 | H+ + 2-Amino-3-oxo-4-phosphonooxybutyrate => CO2 + 3-Amino-2-oxopropyl phosphate | cytosol | - | rhj:HZY79_12550 or bbro:BAU06_17190 | -
pyridoxine 5'-phosphate synthase | 3-Amino-2-oxopropyl phosphate + 1-deoxy-D-xylulose5-phosphate => Pyridoxine phosphate + 2 H2O + Phosphate + H+ | cytosol | 2.6.99.2 | ctt:CtCNB1_0984 or bbro:BAU06_08390 | -
1.4.3.5 (Plastidal) | O2 + Pyridoxine phosphate => Pyridoxal phosphate + H2O2 | cytosol | 1.4.3.5 | bbro:BAU06_05290 | -
PYRIDOXINE-4-DEHYDROGENASE-RXN | Pyridoxol + NADP <=> Pyridoxal + NADPH + H+ | cytosol | 1.1.1.65 | spri:SPRI_6531 or enn:FRE64_11740 or bur:Bcep18194_B2855 or bbro:BAU06_15650 or rru:Rru_A1059 | -
O-Phospho-4-hydroxy-L-threonine:2-oxoglutarate aminotransferase | 4-(Phosphonooxy)-threonine + 2-Oxoglutarate <=> 2-Oxo-3-hydroxy-4-phosphobutanoate + L-Glutamate | cytosol | 2.6.1.52 | bbro:BAU06_17940 | -
1.4.3.5 (Plastidal) | Pyridoxamine phosphate + H2O + O2 => NH3 + Pyridoxal phosphate + H2O2 | cytosol | 1.4.3.5 | bbro:BAU06_05290 | -
Pyridoxine:oxygen oxidoreductase (deaminating) | O2 + Pyridoxol => H2O2 + Pyridoxal | cytosol | 1.1.3.12, 1.4.3.5 | bbro:BAU06_05290 | -
Pyridoxamine:oxygen oxidoreductase (deaminating) | PM + H2O + O2 => NH3 + H2O2 + Pyridoxal | cytosol | 1.4.3.5 | bbro:BAU06_05290 | -

Genes: mmed:Mame_00125, ctt:CtCNB1_0984, bbro:BAU06_08390, cft:CFF04554_1068, bbro:BAU06_17160, rhj:HZY79_12550, bbro:BAU06_17190, spri:SPRI_6531, enn:FRE64_11740, bur:Bcep18194_B2855, bbro:BAU06_15650, rru:Rru_A1059, bbro:BAU06_17940, bbro:BAU06_05290